Vitamin B2 metabolism in Salmonella enterica subsp enterica serovar Montevideo str 413180
Subsystem of AGORA2 Salmonella enterica subsp enterica serovar Montevideo str 413180, a genome-scale metabolic model of Salmonella enterica subsp enterica serovar Montevideo str 413180, version 2.01. It holds 15 reactions and 17 genes.

reaction | equation | compartment | EC | gene rule | PMID
3,4-Dihydroxy-2-butanone-4-phosphate synthase | D-ribulose 5-phosphate(2-) → 3,4-dihydroxy-2-butanone 4-phosphate + Formate + H+ | cytosol | 4.1.99.12 | 858315.3.2781_6.peg | -
riboflavin synthase | 4-(1-D-Ribitylamino)-5-aminouracil + 3,4-dihydroxy-2-butanone 4-phosphate → 6,7-Dimethyl-8-(1-D-ribityl)lumazine + 2 H2O + phosphate | cytosol | 2.5.1.9 | 858315.3.1725_8.peg | -
riboflavin synthase | 2 6,7-Dimethyl-8-(1-D-ribityl)lumazine → 4-(1-D-Ribitylamino)-5-aminouracil + Riboflavin | cytosol | 2.5.1.9 | 858315.3.3753_10.peg | -
CTP:riboflavin 5-phosphotransferase | CTP + Riboflavin ⇌ CDP + FMN + H+ | cytosol | - | WP_000706456.1 | -
Acid Phosphatase (FMN) | FMN + H2O → phosphate + Riboflavin | cytosol | 3.1.3.2 | WP_000985570.1 or WP_000217906.1 | -
Riboflavin Kinase | ATP + Riboflavin → ADP + FMN + H+ | cytosol | 2.7.1.26 | 858315.3.4447_19_17.peg | -
FMN Adenylyltransferase | ATP + FMN + H+ → FAD + Diphosphate | cytosol | 2.7.7.2 | 858315.3.4447_19_17.peg | -
diaminohydroxyphosphoribosylaminopryrimidine deaminase (25drapp) | 2,5-Diamino-6-(ribosylamino)-4-(3H)-pyrimidinone 5-phosphate + H2O + H+ → 5-Amino-6-(5-phosphoribosylamino)uracil + Ammonium | cytosol | 3.5.4.26 | 858315.3.1724_2_5.peg | -
5-amino-6-(5-phosphoribosylamino)uracil reductase | 5-Amino-6-(5-phosphoribosylamino)uracil + H+ + NADPH → 5-Amino-6-(5-phosphoribitylamino)uracil + NADP+ | cytosol | 1.1.1.193 | 858315.3.1724_2_5.peg | -
pyrimidine phosphatase | 5-Amino-6-(5-phosphoribitylamino)uracil + H2O → 4-(1-D-Ribitylamino)-5-aminouracil + phosphate | cytosol | 3.1.3.- | WP_000830105.1 | -
Ferroxidase | 4 Fe2+ + 4 H+ + O2 → 4 Fe3+ + 2 H2O | cytosol | 1.16.3.1 | QX48_RS05490 | -
GTP cyclohydrolase II | GTP + 3 H2O → 2,5-Diamino-6-hydroxy-4-(5-phosphoribosylamino)-pyrimidine + Formate + 2 H+ + Diphosphate | cytosol | 3.5.4.25 | 858315.3.4097.peg | -
diaminohydroxyphosphoribosylaminopyrimidine deaminase | 2,5-Diamino-6-hydroxy-4-(5-phosphoribosylamino)-pyrimidine + H2O + H+ → 5-Amino-6-(5-phosphoribosylamino)uracil + Ammonium | cytosol | 3.5.4.26 | QX48_RS08425 and QX48_RS08425 | -
GTP diphosphokinase | ATP + GTP → AMP + Guanosine 3-diphosphate 5-triphosphate + H+ | cytosol | 2.7.6.5 | QX48_RS12265 or QX48_RS14120 | -
5-Nucleotidase (dTMP) | H2O + NMN → phosphate + N-Ribosylnicotinamide | cytosol | 3.1.3.35, 3.1.3.5, 3.1.3.89 | (QX48_RS21595 or QX48_RS10115) or QX48_RS15350 | -